Cardiolipin Biosynthesis CL(18:2(9Z,12Z)/20:3(11Z,14Z,17Z)/20:5(5Z,8Z,11Z,14Z,17Z)/20:3(11Z,14Z,17Z)) (SMP0248171, PW249934)

Organism: Homo sapiens
Category: Metabolite Pathway / Metabolic

Description:
Cardiolipin (CL) is an important component of the inner mitochondrial membrane where it constitutes about 20% of the total lipid composition. It is essential for the optimal function of numerous enzymes that are involved in mitochondrial energy metabolism (Wikipedia). Cardiolipin biosynthesis occurs mainly in the mitochondria, but there also exists an alternative synthesis route for CDP-diacylglycerol that takes place in the endoplasmic reticulum. This second route may supplement this pathway. All membrane-localized enzymes are coloured dark green in the image. First, dihydroxyacetone phosphate (or glycerone phosphate) from glycolysis is used by the cytosolic enzyme glycerol-3-phosphate dehydrogenase [NAD(+)] to synthesize sn-glycerol 3-phosphate. Second, the mitochondrial outer membrane enzyme glycerol-3-phosphate acyltransferase esterifies an acyl-group to the sn-1 position of sn-glycerol 3-phosphate to form 1-acyl-sn-glycerol 3-phosphate (lysophosphatidic acid or LPA). Third, the enzyme 1-acyl-sn-glycerol-3-phosphate acyltransferase converts LPA into phosphatidic acid (PA or 1,2-diacyl-sn-glycerol 3-phosphate) by esterifying an acyl-group to the sn-2 position of the glycerol backbone. PA is then transferred to the inner mitochondrial membrane to continue cardiolipin synthesis. Fourth, magnesium-dependent phosphatidate cytidylyltransferase catalyzes the conversion of PA into CDP-diacylglycerol. Fifth, CDP-diacylglycerol--glycerol-3-phosphate 3-phosphatidyltransferase synthesizes phosphatidylglycerophosphate (PGP). Sixth, phosphatidylglycerophosphatase and protein-tyrosine phosphatase dephosphorylates PGP to form phosphatidylglycerol (PG). Last, cardiolipin synthase catalyzes the synthesis of cardiolipin by transferring a phosphatidyl group from a second CDP-diacylglycerol to PG. It requires a divalent metal cation cofactor.

Reactions among these elements:
1. Dihydroxyacetone phosphate + NADH => Glycerol 3-phosphate + NAD; enzyme: Glycerol-3-phosphate dehydrogenase [NAD(+)], cytoplasmic (GPD1)
2. Linoleoyl-CoA + Glycerol 3-phosphate => Coenzyme A + LysoPA(18:2(9Z,12Z)/0:0); enzyme: Glycerol-3-phosphate acyltransferase (GPAM), glycerol-3-phosphate acyltransferase

Proteins:
Glycerol-3-phosphate dehydrogenase [NAD(+)], cytoplasmic (GPD1, P21695); 1-Acyl-sn-glycerol-3-phosphate acyltransferase epsilon (AGPAT5, Q9NUQ2); Phosphatidate cytidylyltransferase 2 (CDS2, O95674); CDP-diacylglycerol--glycerol-3-phosphate 3-phosphatidyltransferase, mitochondrial (PGS1, Q32NB8); Phosphatidylglycerophosphatase and protein-tyrosine phosphatase 1 (PTPMT1, Q8WUK0); Cardiolipin synthase (CRLS1, Q9UJA2); Glycerol-3-phosphate acyltransferase

Genes in the diagram:
GPAM

Metabolites:
Coenzyme A; Cytidine monophosphate; Cytidine triphosphate; Dihydroxyacetone phosphate; Eicosatrienoyl-CoA; Glycerol 3-phosphate; Hydrogen Ion; Linoleoyl-CoA; LysoPA(18:2(9Z,12Z)/0:0); NAD; NADH; PG(16:0/16:0); Phosphate; Pyrophosphate; Water

References:
PMID 16678169, PMID 21173190, PMID 22409430, PMID 18238778, PMID 16460752, PMID 24549054, PMID 7772607, PMID 14702039, PMID 17974005